# Cardiolipin Biosynthesis CL(a-13:0/a-13:0/a-15:0/i-20:0)[rac] (SMP0356207)

Organism: Homo sapiens
Category: Metabolite Pathway / Metabolic

## Description
Cardiolipin (CL) is an important component of the inner mitochondrial membrane where it constitutes about 20% of the total lipid composition. It is essential for the optimal function of numerous enzymes that are involved in mitochondrial energy metabolism (Wikipedia). Cardiolipin biosynthesis occurs mainly in the mitochondria, but there also exists an alternative synthesis route for CDP-diacylglycerol that takes place in the endoplasmic reticulum. This second route may supplement this pathway. All membrane-localized enzymes are coloured dark green in the image. First, dihydroxyacetone phosphate (or glycerone phosphate) from glycolysis is used by the cytosolic enzyme glycerol-3-phosphate dehydrogenase [NAD(+)] to synthesize sn-glycerol 3-phosphate. Second, the mitochondrial outer membrane enzyme glycerol-3-phosphate acyltransferase esterifies an acyl-group to the sn-1 position of sn-glycerol 3-phosphate to form 1-acyl-sn-glycerol 3-phosphate (lysophosphatidic acid or LPA). Third, the enzyme 1-acyl-sn-glycerol-3-phosphate acyltransferase converts LPA into phosphatidic acid (PA or 1,2-diacyl-sn-glycerol 3-phosphate) by esterifying an acyl-group to the sn-2 position of the glycerol backbone. PA is then transferred to the inner mitochondrial membrane to continue cardiolipin synthesis. Fourth, magnesium-dependent phosphatidate cytidylyltransferase catalyzes the conversion of PA into CDP-diacylglycerol. Fifth, CDP-diacylglycerol--glycerol-3-phosphate 3-phosphatidyltransferase synthesizes phosphatidylglycerophosphate (PGP). Sixth, phosphatidylglycerophosphatase and protein-tyrosine phosphatase dephosphorylates PGP to form phosphatidylglycerol (PG). Last, cardiolipin synthase catalyzes the synthesis of cardiolipin by transferring a phosphatidyl group from a second CDP-diacylglycerol to PG. It requires a divalent metal cation cofactor.

## Reactions among these elements
1. Dihydroxyacetone phosphate + NADH => Glycerol 3-phosphate + NAD; catalyst: Glycerol-3-phosphate dehydrogenase [NAD(+)], cytoplasmic (GPD1)
2. Anteisotridecanoyl-CoA + Glycerol 3-phosphate => Coenzyme A + LysoPA(a-13:0/0:0); catalyst: Glycerol-3-phosphate acyltransferase (GPAM)
3. LysoPA(a-13:0/0:0) + Anteisotridecanoyl-CoA => PA(a-13:0/a-13:0) + Coenzyme A; catalyst: 1-Acyl-sn-glycerol-3-phosphate acyltransferase epsilon (AGPAT5)
4. Cytidine triphosphate + PA(a-13:0/a-13:0) => Pyrophosphate + CDP-DG(a-13:0/a-13:0); catalyst: Phosphatidate cytidylyltransferase 2 (CDS2)
5. CDP-DG(a-13:0/a-13:0) + Glycerol 3-phosphate => PGP(a-13:0/a-13:0) + Cytidine monophosphate; catalyst: CDP-diacylglycerol--glycerol-3-phosphate 3-phosphatidyltransferase, mitochondrial (PGS1)

## Proteins
Glycerol-3-phosphate dehydrogenase [NAD(+)], cytoplasmic (GPD1, P21695); 1-Acyl-sn-glycerol-3-phosphate acyltransferase epsilon (AGPAT5, Q9NUQ2); Phosphatidate cytidylyltransferase 2 (CDS2, O95674); CDP-diacylglycerol--glycerol-3-phosphate 3-phosphatidyltransferase, mitochondrial (PGS1, Q32NB8); Phosphatidylglycerophosphatase and protein-tyrosine phosphatase 1 (PTPMT1, Q8WUK0); Cardiolipin synthase (CRLS1, Q9UJA2); Glycerol-3-phosphate acyltransferase

## Genes in the diagram
GPAM

## Metabolites
Anteisotridecanoyl-CoA; CDP-DG(a-13:0/a-13:0); CDP-DG(a-15:0/i-20:0); Coenzyme A; Cytidine monophosphate; Cytidine triphosphate; Dihydroxyacetone phosphate; Glycerol 3-phosphate; Hydrogen Ion; LysoPA(a-13:0/0:0); NAD; NADH; PA(a-13:0/a-13:0); PG(16:0/16:0); PGP(a-13:0/a-13:0); Phosphate; Pyrophosphate; Water

## References
PMID 16678169, PMID 21173190, PMID 22409430, PMID 16460752, PMID 24549054, PMID 7772607, PMID 14702039, PMID 17974005